Pentose phosphate pathway in an organism or community that the file does not name
Subsystem of ST31246_grampos_2022gapclosed (jeremymchacon/comets_protocols), a genome-scale metabolic model of an organism or community that the file does not name. It holds 9 reactions and 13 genes.
The model file names no subsystems; reactions are grouped by the subsystem or pathway that their identifiers have in BiGG, VMH, KEGG or MetaCyc, so a group may be only a fragment of its pathway.

1. 2-dehydro-3-deoxy-phosphogluconate aldolase (EDA), EC 4.1.2.55
   2-Dehydro-3-deoxy-D-gluconate 6-phosphate -> Glyceraldehyde 3-phosphate + Pyruvate  (cytosol)
   Genes: ST2698414146

2. Transaldolase (TALA), EC 2.2.1.2
   Glyceraldehyde 3-phosphate + Sedoheptulose 7-phosphate <-> D-Erythrose 4-phosphate + D-Fructose 6-phosphate  (cytosol)
   Genes: ST2698414586

3. Transketolase (TKT2), EC 2.2.1.1
   D-Erythrose 4-phosphate + D-Xylulose 5-phosphate <-> D-Fructose 6-phosphate + Glyceraldehyde 3-phosphate  (cytosol)
   Genes: G_ST2698409555 or ST2698414587

4. Transketolase (TKT1), EC 2.2.1.1
   Alpha-D-Ribose 5-phosphate + D-Xylulose 5-phosphate <-> Glyceraldehyde 3-phosphate + Sedoheptulose 7-phosphate  (cytosol)
   Genes: G_ST2698409555 or ST2698414587

5. Glucose 6-phosphate dehydrogenase (G6PDH2r), EC 1.1.1.49
   D-Glucose 6-phosphate + NADP+ <-> 6-phospho-D-glucono-1,5-lactone + H+ + NADPH  (cytosol)
   Genes: ST2698409268

6. 6-phosphogluconolactonase (PGL), EC 3.1.1.31
   6-phospho-D-glucono-1,5-lactone + H2O -> 6-Phospho-D-gluconate + H+  (cytosol)
   Genes: G_ST2698414583 or ST2698415840

7. Phosphogluconate dehydrogenase (GND), EC 1.1.1.44
   6-Phospho-D-gluconate + NADP+ -> CO2 + NADPH + D-Ribulose 5-phosphate  (cytosol)
   Genes: G_ST2698409271 or ST2698412265 or ST2698415550

8. Ribulose 5-phosphate 3-epimerase (RPE), EC 5.1.3.1
   D-Ribulose 5-phosphate <-> D-Xylulose 5-phosphate  (cytosol)
   Genes: ST2698415125

9. Ribose-5-phosphate isomerase (RPI), EC 5.3.1.6
   Alpha-D-Ribose 5-phosphate <-> D-Ribulose 5-phosphate  (cytosol)
   Genes: G_ST2698413603 or ST2698416169

Genes: ST2698414146, ST2698409268, G_ST2698409271, ST2698412265, ST2698415550, G_ST2698414583, ST2698415840, ST2698415125, G_ST2698413603, ST2698416169, ST2698414586, G_ST2698409555, ST2698414587